Pathway: Arachidonic acid metabolism - Pseudoalteromonas sp. Bsw20308
KEGG pathway pbw00590
Organism: Pseudoalteromonas sp. Bsw20308 (Prokaryotes > Bacteria > other Gammaproteobacteria > Pseudoalteromonas)
Genes are placed on KEGG's reference pathway by orthology. The organism may not use every step.
Class: Metabolism > Lipid metabolism

Reactions:
  Phosphatidylcholine <=> Arachidonate. Phosphatidylcholine + H2O <=> 1-Acyl-sn-glycero-3-phosphocholine + Arachidonate (R01317, EC 3.1.1.4). Catalysed by phospholipase A1/A2: D172_001215.
  Leukotriene A4 => Leukotriene B4. Leukotriene A4 + H2O <=> Leukotriene B4 (R03057, EC 3.3.2.6). Catalysed by leukotriene-A4 hydrolase: D172_016820.
